Transport in an organism or community that the file does not name (part 1 of 3)
Subsystem of Model Exported from COBRA Toolbox (VorholtLab/PhyllosphereDynamics), a genome-scale metabolic model of an organism or community that the file does not name. It holds 547 reactions and 235 genes.

1. 1,2 diacylglycerol transport via flipping (periplasm to cytoplasm, n-C14:0)
   1,2-Diacyl-sn-glycerol (ditetradecanoyl, n-C14:0) [periplasm] => 1,2-Diacyl-sn-glycerol (ditetradecanoyl, n-C14:0) [cytosol]

2. 1,2 diacylglycerol transport via flipping (periplasm to cytoplasm, n-C16:0)
   1,2-Diacyl-sn-glycerol (dihexadecanoyl, n-C16:0) [periplasm] => 1,2-Diacyl-sn-glycerol (dihexadecanoyl, n-C16:0) [cytosol]

3. 2 5 diketo D gluconate transport via diffusion  extracellular to periplasm
   2,5-diketo-D-gluconate [extracellular space] <=> 2,5-diketo-D-gluconate [periplasm]

4. 2 5 diketo D gluconate transport via proton symport  reversible  periplasm
   2,5-diketo-D-gluconate [periplasm] + H+ [periplasm] => 2,5-diketo-D-gluconate [cytosol] + H+ [cytosol]

5. 2-Acyl-sn-glycero-3-phosphatidate (n-C12:0) transporter via facilitated diffusion (periplasm)
   2-dodecanoyl-sn-glycerol 3-phosphate [periplasm] => 2-dodecanoyl-sn-glycerol 3-phosphate [cytosol]

6. 2-Acyl-sn-glycero-3-phosphatidate (n-C14:1) transporter via facilitated diffusion (periplasm)
   2-tetradec-7-enoyl-sn-glycerol 3-phosphate [periplasm] => 2-tetradec-7-enoyl-sn-glycerol 3-phosphate [cytosol]

7. 2-Acyl-sn-glycero-3-phosphatidate (n-C16:1) transporter via facilitated diffusion (periplasm)
   2-hexadec-9-enoyl-sn-glycerol 3-phosphate [periplasm] => 2-hexadec-9-enoyl-sn-glycerol 3-phosphate [cytosol]

8. 2-Acyl-sn-glycero-3-phosphoethanolamine (n-C12:0) transporter via facilitated diffusion (periplasm)
   2-Acyl-sn-glycero-3-phosphoethanolamine (n-C12:0) [periplasm] => 2-Acyl-sn-glycero-3-phosphoethanolamine (n-C12:0) [cytosol]

9. 2-Acyl-sn-glycero-3-phosphoethanolamine (n-C14:1) transporter via facilitated diffusion (periplasm)
   2-Acyl-sn-glycero-3-phosphoethanolamine (n-C14:1) [periplasm] => 2-Acyl-sn-glycero-3-phosphoethanolamine (n-C14:1) [cytosol]

10. 2-Acyl-sn-glycero-3-phosphoethanolamine (n-C16:1) transporter via facilitated diffusion (periplasm)
   2-Acyl-sn-glycero-3-phosphoethanolamine (n-C16:1) [periplasm] => 2-Acyl-sn-glycero-3-phosphoethanolamine (n-C16:1) [cytosol]
   Genes: WP_056434973.1

11. 2-Acyl-sn-glycero-3-phosphoethanolamine (n-C18:0) transporter via facilitated diffusion (periplasm)
   2-Acyl-sn-glycero-3-phosphoethanolamine (n-C18:0) [periplasm] => 2-Acyl-sn-glycero-3-phosphoethanolamine (n-C18:0) [cytosol]
   Genes: WP_056434973.1

12. 2-Acyl-sn-glycero-3-phosphoethanolamine (n-C18:1) transporter via facilitated diffusion (periplasm)
   2-Acyl-sn-glycero-3-phosphoethanolamine (n-C18:1) [periplasm] => 2-Acyl-sn-glycero-3-phosphoethanolamine (n-C18:1) [cytosol]
   Genes: WP_056434973.1

13. 2-Acyl-sn-glycero-3-phosphoglycerol (n-C16:1) transporter via facilitated diffusion (periplasm)
   2-Acyl-sn-glycero-3-phosphoglycerol (n-C16:1) [periplasm] => 2-Acyl-sn-glycero-3-phosphoglycerol (n-C16:1) [cytosol]
   Genes: WP_056434973.1

14. 2-Acyl-sn-glycero-3-phosphoglycerol (n-C18:0) transporter via facilitated diffusion (periplasm)
   2-Acyl-sn-glycero-3-phosphoglycerol (n-C18:0) [periplasm] => 2-Acyl-sn-glycero-3-phosphoglycerol (n-C18:0) [cytosol]
   Genes: WP_056434973.1

15. 2-Acyl-sn-glycero-3-phosphoglycerol (n-C18:1) transporter via facilitated diffusion (periplasm)
   2-Acyl-sn-glycero-3-phosphoglycerol (n-C18:1) [periplasm] => 2-Acyl-sn-glycero-3-phosphoglycerol (n-C18:1) [cytosol]
   Genes: WP_056434973.1

16. 3-methylbutanoic acid transport via diffusion (extracellular to periplasm)
   3-Methylbutanoic acid [extracellular space] <=> 3-Methylbutanoic acid [periplasm]
   Genes: WP_056432149.1

17. Fatty-acid--CoA ligase (isovalerate transport via vectoral Co-A coupling)
   3-Methylbutanoic acid [periplasm] + ATP [cytosol] + Coenzyme A [cytosol] + H+ [periplasm] => AMP [cytosol] + H+ [cytosol] + Isovaleryl-CoA [cytosol] + Diphosphate [cytosol]
   Genes: WP_056434051.1

18. Trans-4-Hydroxy-L-proline transport (transport mechanism unknown - evidence from biolog data)
   Trans 4 Hydroxy L proline [extracellular space] => Trans 4 Hydroxy L proline [cytosol]

19. 4 Oxopentanoate transport via diffusion
   4 Oxopentanoate [extracellular space] <=> 4 Oxopentanoate [periplasm]

20. 4 Oxopentanoate transport via Na symport
   4 Oxopentanoate [periplasm] + Sodium [periplasm] => 4 Oxopentanoate [cytosol] + Sodium [cytosol]
   Genes: WP_056434975.1

21. 6 acetylthiohexanoic acid transport via diffusion  extracellular to periplasm
   6 acetylthiohexanoic acid [extracellular space] => 6 acetylthiohexanoic acid [periplasm]
   Genes: WP_172839673.1

22. Fatty acid  CoA ligase  6 acetylthiohexanoate transport via vectoral Co A coupling
   6 acetylthiohexanoic acid [periplasm] + ATP [cytosol] + Coenzyme A [cytosol] + H+ [periplasm] => 6 Acetylthiohexanoyl CoA [cytosol] + AMP [cytosol] + H+ [cytosol] + Diphosphate [cytosol]

23. N-Acetyl-D-glucosamine transport via PEP:Pyr PTS
   N-Acetyl-D-glucosamine [extracellular space] + Phosphoenolpyruvate [cytosol] => N-Acetyl-D-glucosamine 6-phosphate [cytosol] + Pyruvate [cytosol]
   Genes: WP_056431868.1 and WP_056434862.1 and WP_201780615.1

24. N-Acetyl-D-glucosamine transport via diffusion (extracellular to periplasm)
   N-Acetyl-D-glucosamine [extracellular space] <=> N-Acetyl-D-glucosamine [periplasm]

25. N-Acetyl-D-glucosamine transport via PEP:Pyr PTS  (periplasm)
   N-Acetyl-D-glucosamine [periplasm] + Phosphoenolpyruvate [cytosol] => N-Acetyl-D-glucosamine 6-phosphate [cytosol] + Pyruvate [cytosol]
   Genes: WP_056434862.1 or (WP_056431868.1 and WP_056434862.1) or (WP_056431868.1 and WP_056434862.1 and WP_201780615.1)

26. Na+/Acetate symport (periplasm)
   Acetate [periplasm] + Sodium [periplasm] <=> Acetate [cytosol] + Sodium [cytosol]
   Genes: WP_056434974.1

27. Acetate transport via diffusion (extracellular to periplasm)
   Acetate [periplasm] => Acetate [extracellular space]
   Genes: WP_056432149.1

28. Adenosine transport in via proton symport
   Adenosine [extracellular space] + H+ [extracellular space] => Adenosine [cytosol] + H+ [cytosol]
   Genes: WP_056436288.1

29. GlcNAc-anhMurNAc tripeptide transport in via proton symport (periplasm)
   N-Acetyl-D-glucosamine(anhydrous)N-Acetylmuramyl-tripeptide [periplasm] + H+ [periplasm] => N-Acetyl-D-glucosamine(anhydrous)N-Acetylmuramyl-tripeptide [cytosol] + H+ [cytosol]
   Genes: WP_056434914.1

30. GlcNAc-anhMurNAc tetrapeptide transport in via proton symport (periplasm)
   N-Acetyl-D-glucosamine(anhydrous)N-Acetylmuramyl-tetrapeptide [periplasm] + H+ [periplasm] => N-Acetyl-D-glucosamine(anhydrous)N-Acetylmuramyl-tetrapeptide [cytosol] + H+ [cytosol]
   Genes: WP_056434914.1

31. GlcNAc-anhMurNAc transport in via proton symport (periplasm)
   N-Acetyl-D-glucosamine(anhydrous)N-Acetylmuramic acid [periplasm] + H+ [periplasm] => N-Acetyl-D-glucosamine(anhydrous)N-Acetylmuramic acid [cytosol] + H+ [cytosol]
   Genes: WP_056434914.1

32. 2 oxoglutarate reversible transport via symport
   2-Oxoglutarate [extracellular space] + H+ [extracellular space] => 2-Oxoglutarate [cytosol] + H+ [cytosol]
   Genes: WP_056434981.1

33. Alpha-ketoglutarate transport via diffusion (extracellular to periplasm)
   2-Oxoglutarate [extracellular space] <=> 2-Oxoglutarate [periplasm]

34. 2-oxoglutarate reversible transport via symport (periplasm)
   2-Oxoglutarate [periplasm] + H+ [periplasm] => 2-Oxoglutarate [cytosol] + H+ [cytosol]
   Genes: WP_056434981.1

35. L Alaninylhistidine transport via diffusion  extracellular to periplasm
   L alaninylhistidine [extracellular space] <=> L alaninylhistidine [periplasm]

36. L Alaninylhistidine  Ala His  transport via ABC system  periplasm
   L alaninylhistidine [periplasm] + ATP [cytosol] + H_2O [cytosol] => ADP [cytosol] + L alaninylhistidine [cytosol] + H+ [cytosol] + Phosphate [cytosol]
   Genes: (WP_055970888.1 and WP_055971980.1 and WP_055972446.1) or (WP_055970888.1 and WP_055971980.1 and WP_055972446.1 and WP_082454145.1)

37. L Alaninylleucine transport via diffusion  extracellular to periplasm
   L alaninylleucine [extracellular space] <=> L alaninylleucine [periplasm]

38. L Alaninylleucine  Ala Leu  transport via ABC system  periplasm
   L alaninylleucine [periplasm] + ATP [cytosol] + H_2O [cytosol] => ADP [cytosol] + L alaninylleucine [cytosol] + H+ [cytosol] + Phosphate [cytosol]
   Genes: (WP_055970888.1 and WP_055971980.1 and WP_055972446.1) or (WP_055970888.1 and WP_055971980.1 and WP_055972446.1 and WP_082454145.1)

39. L Alaninylthreonine transport via diffusion  extracellular to periplasm
   L alaninylthreonine [extracellular space] <=> L alaninylthreonine [periplasm]

40. L Alaninylthreonine  Ala thr  transport via ABC system  periplasm
   L alaninylthreonine [periplasm] + ATP [cytosol] + H_2O [cytosol] => ADP [cytosol] + L alaninylthreonine [cytosol] + H+ [cytosol] + Phosphate [cytosol]
   Genes: (WP_055970888.1 and WP_055971980.1 and WP_055972446.1) or (WP_055970888.1 and WP_055971980.1 and WP_055972446.1 and WP_082454145.1)

41. L Alaninyltryptophan transport via diffusion  extracellular to periplasm
   L alaninyltryptophan [extracellular space] <=> L alaninyltryptophan [periplasm]

42. L Alaninyltryptophan  Ala Trp  transport via ABC system  periplasm
   L alaninyltryptophan [periplasm] + ATP [cytosol] + H_2O [cytosol] => ADP [cytosol] + L alaninyltryptophan [cytosol] + H+ [cytosol] + Phosphate [cytosol]
   Genes: (WP_055970888.1 and WP_055971980.1 and WP_055972446.1) or (WP_055970888.1 and WP_055971980.1 and WP_055972446.1 and WP_082454145.1)

43. L-alanine transport in via proton symport (periplasm)
   L-Alanine [periplasm] + H+ [periplasm] <=> L-Alanine [cytosol] + H+ [cytosol]
   Genes: WP_056435665.1

44. L-alanine transport via diffusion (extracellular to periplasm)
   L-Alanine [periplasm] => L-Alanine [extracellular space]

45. ARBT6Pt
   Arbutin 6-phosphate [extracellular space] <=> Arbutin 6-phosphate [cytosol]

46. Arbutin transport via PEPPyr PTS
   Arbutin [extracellular space] + Phosphoenolpyruvate [cytosol] => Arbutin 6-phosphate [cytosol] + Pyruvate [cytosol]
   Genes: WP_056431868.1 or (WP_056431868.1 and WP_056434862.1)

47. L arganine reversible transport via proton symport
   L-Arginine [extracellular space] + H+ [extracellular space] => L-Arginine [cytosol] + H+ [cytosol]
   Genes: WP_156361246.1 or (WP_056430689.1 and WP_156361246.1)

48. ARGtiDF
   L-Arginine [extracellular space] => L-Arginine [cytosol]
   Genes: WP_056430689.1

49. Arsenite transporter via proton antiport  periplasm
   Arsenite [cytosol] + H+ [periplasm] => Arsenite [periplasm] + H+ [cytosol]
   Genes: WP_043061442.1

50. Arsenite transport via diffusion (extracellular to periplasm)
   Arsenite [extracellular space] <=> Arsenite [periplasm]

51. Arsenate transporter (extracellular to periplasm)
   Arsenate [extracellular space] <=> Arsenate [periplasm]
   Genes: WP_056432149.1

52. Arsenate reversible transport via symport (periplasm)
   Arsenate [periplasm] + H+ [periplasm] => Arsenate [cytosol] + H+ [cytosol]
   Genes: WP_056434918.1 or WP_056436801.1

53. D-aspartate transport, extracellular
   D-Aspartate [extracellular space] => D-Aspartate [cytosol]

54. Butyrate transport via diffusion (extracellular to periplasm)
   Butyrate (n-C4:0) [extracellular space] <=> Butyrate (n-C4:0) [periplasm]
   Genes: WP_056432149.1

55. Fatty-acid--CoA ligase (butanoate transport via vectoral Co-A coupling)
   ATP [cytosol] + Butyrate (n-C4:0) [periplasm] + Coenzyme A [cytosol] + H+ [periplasm] => AMP [cytosol] + Butanoyl-CoA [cytosol] + H+ [cytosol] + Diphosphate [cytosol]
   Genes: WP_056434051.1

56. Benzoate transport (diffusion)
   Benzoate [extracellular space] <=> Benzoate [cytosol]

57. Benzoate transport via diffusion (extracellular to periplasm)
   Benzoate [extracellular space] <=> Benzoate [periplasm]
   Genes: WP_056432149.1

58. Benzoate transport in via proton symport (periplasm)
   Benzoate [periplasm] + H+ [periplasm] => Benzoate [cytosol] + H+ [cytosol]

59. L-Cysteinylglycine transport via diffusion (extracellular to periplasm)
   Cys Gly [extracellular space] => Cys Gly [periplasm]

60. Methanethiol diffusion
   Methanethiol [extracellular space] <=> Methanethiol [cytosol]

61. Choline transport via proton symport
   Choline [extracellular space] + H+ [extracellular space] => Choline [cytosol] + H+ [cytosol]
   Genes: WP_056430537.1

62. Choline transport via proton antiport (periplasm)
   Choline [cytosol] + H+ [periplasm] => Choline [periplasm] + H+ [cytosol]
   Genes: WP_056436819.1

63. Choline transport via ABC system (periplasm)
   ATP [cytosol] + Choline [periplasm] + H_2O [cytosol] => ADP [cytosol] + Choline [cytosol] + H+ [cytosol] + Phosphate [cytosol]
   Genes: WP_056430893.1

64. Choline transport via diffusion (extracellular to periplasm)
   Choline [extracellular space] <=> Choline [periplasm]

65. Choline  sodium cotransport
   Choline [periplasm] + Sodium [periplasm] => Choline [cytosol] + Sodium [cytosol]
   Genes: WP_056430537.1

66. Cinnamic acid transport  diffusion  extra organism
   Trans-Cinnamate [extracellular space] <=> Trans-Cinnamate [periplasm]

67. Cinnamic acid transport  diffusion  periplasm
   Trans-Cinnamate [cytosol] <=> Trans-Cinnamate [periplasm]

68. Citrate transport via diffusion (extracellular to periplasm)
   Citrate [extracellular space] <=> Citrate [periplasm]

69. Citrate proton symport periplasm
   Citrate [periplasm] + H+ [periplasm] => Citrate [cytosol] + H+ [cytosol]
   Genes: WP_056432778.1 or WP_056439777.1

70. Cellobiose transport transport via diffusion extracellular to periplasm
   Cellobiose [extracellular space] <=> Cellobiose [periplasm]

71. Chloride (Cl-1) transport via diffusion (extracellular to periplasm)
   Chloride [extracellular space] <=> Chloride [periplasm]
   Genes: WP_056432149.1

72. Chloride ion transport in via diffusion (periplasm)
   Chloride [periplasm] => Chloride [cytosol]

73. Chloride transport out via proton antiport (2:1) (periplasm)
   2 Chloride [cytosol] + H+ [periplasm] => 2 Chloride [periplasm] + H+ [cytosol]
   Genes: WP_056435211.1 or WP_056435579.1

74. Major Facilitator(MFS) TCDB:2.A.1.14.6
   Chloride [extracellular space] <=> Chloride [cytosol]

75. Carboxymycobactin secretion  to periplasm
   Carboxymycobactin T (R=8 carbon, final carbon is carboxyl group) [cytosol] + H+ [periplasm] => Carboxymycobactin T (R=8 carbon, final carbon is carboxyl group) [periplasm] + H+ [cytosol]

76. Carboxymycobactin secretion  to extracellular
   Carboxymycobactin T (R=8 carbon, final carbon is carboxyl group) [periplasm] + H+ [periplasm] => Carboxymycobactin T (R=8 carbon, final carbon is carboxyl group) [extracellular space] + H+ [cytosol]

77. L cysteine reversible transport via proton symport
   L-Cysteine [extracellular space] + H+ [extracellular space] => L-Cysteine [cytosol] + H+ [cytosol]
   Genes: WP_056432429.1

78. L-cysteine export via ABC system (cytoplasm to periplasm), EC 3.6.3.21
   ATP [cytosol] + L-Cysteine [cytosol] + H_2O [cytosol] => ADP [cytosol] + L-Cysteine [periplasm] + H+ [cytosol] + Phosphate [cytosol]
   Genes: (WP_056430008.1 and WP_056436432.1) or (WP_056436098.1 and WP_056436432.1)

79. L-cysteine export via facilitated transport
   L-Cysteine [cytosol] => L-Cysteine [periplasm]
   Genes: WP_056432442.1

80. L-cysteine transport via diffusion (extracellular to periplasm)
   L-Cysteine [extracellular space] => L-Cysteine [periplasm]

81. Cytidine transport in via proton symport
   Cytidine [extracellular space] + H+ [extracellular space] => Cytidine [cytosol] + H+ [cytosol]
   Genes: WP_056436288.1

82. Deoxyadenosine transport in via proton symport
   Deoxyadenosine [extracellular space] + H+ [extracellular space] => Deoxyadenosine [cytosol] + H+ [cytosol]
   Genes: WP_056436288.1

83. D-alanine transport in via proton symport (periplasm)
   D-Alanine [periplasm] + H+ [periplasm] => D-Alanine [cytosol] + H+ [cytosol]

84. Deoxycytidine transport in via proton symport
   Deoxycytidine [extracellular space] + H+ [extracellular space] => Deoxycytidine [cytosol] + H+ [cytosol]
   Genes: WP_056436288.1

85. Fatty acid (dodecanoate) transport via facilitated irreversible diffusion (extracellular to periplasm)
   Dodecanoate (n-C12:0) [extracellular space] => Dodecanoate (n-C12:0) [periplasm]
   Genes: WP_172839673.1

86. Dodecanoate transport via proton symport
   Dodecanoate (n-C12:0) [periplasm] + H+ [periplasm] => Dodecanoate (n-C12:0) [cytosol] + H+ [cytosol]
   Genes: WP_056436544.1

87. Dextrin transport in via proton symport
   Dextrin [extracellular space] + H+ [extracellular space] => Dextrin [cytosol] + H+ [cytosol]

88. N N bis 3 5 dinitrotolyl  amine extrusion pump
   N N bis 3 5 dinitrotolyl amine [cytosol] + H+ [periplasm] => N N bis 3 5 dinitrotolyl amine [extracellular space] + H+ [cytosol]
   Genes: WP_056436942.1 and WP_056436958.1

89. 5-Deoxy-D-ribose transport by diffusion
   5'-deoxyribose [cytosol] => 5'-deoxyribose [extracellular space] Closed in the default model.

90. Deoxyuridine transport in via proton symport
   Deoxyuridine [extracellular space] + H+ [extracellular space] => Deoxyuridine [cytosol] + H+ [cytosol]
   Genes: WP_056436288.1

91. 1-deoxy-d-xyluose transport
   1-deoxy-D-xylulose [extracellular space] <=> 1-deoxy-D-xylulose [periplasm]

92. 1-deoxy-d-xyluose transport
   1-deoxy-D-xylulose [periplasm] + H+ [periplasm] => 1-deoxy-D-xylulose [cytosol] + H+ [cytosol]

93. D-lactate transport via diffusion (extracellular to periplasm)
   D-Lactate [extracellular space] <=> D-Lactate [periplasm]

94. D-lactate transport via proton symport (periplasm)
   H+ [periplasm] + D-Lactate [periplasm] => H+ [cytosol] + D-Lactate [cytosol]
   Genes: WP_056432712.1

95. Ethanolamine transport via diffusion  extracellular
   Ethanolamine [extracellular space] <=> Ethanolamine [cytosol]

96. Iron (II) transport via diffusion (extracellular to periplasm)
   Iron (II) [extracellular space] <=> Iron (II) [periplasm]
   Genes: WP_056432149.1

97. Iron (II) transport via ABC system (GTP) (periplasm)
   Iron (II) [periplasm] + GTP [cytosol] + H_2O [cytosol] => Iron (II) [cytosol] + GDP [cytosol] + H+ [cytosol] + Phosphate [cytosol]
   Genes: WP_056437271.1

98. Iron (Fe+2) transport out via proton antiport (periplasm)
   Iron (II) [cytosol] + H+ [periplasm] => Iron (II) [periplasm] + H+ [cytosol]
   Genes: WP_056430810.1

99. Iron(II) transport out via antiport (periplasm)
   Iron (II) [cytosol] + H+ [periplasm] + Potassium [periplasm] => Iron (II) [periplasm] + H+ [cytosol] + Potassium [cytosol]
   Genes: WP_056436810.1 or (WP_056433055.1 and WP_056436807.1 and WP_056439228.1)

100. Potassium transport out via proton antiport (periplasm)
   H+ [periplasm] + Potassium [cytosol] => H+ [cytosol] + Potassium [periplasm]
   Genes: WP_056434898.1 or WP_056439676.1

101. Cadmium (Cd+2) transport out via proton antiport (periplasm)
   Cadmium [cytosol] + H+ [periplasm] + Potassium [periplasm] => Cadmium [periplasm] + H+ [cytosol] + Potassium [cytosol]
   Genes: WP_018251253.1 or WP_056436810.1 or (WP_056433055.1 and WP_056436807.1 and WP_056439228.1)

102. Cadmium  Cd2  transport out via proton antiport  periplasmexternal
   Cadmium [periplasm] + H+ [periplasm] => Cadmium [extracellular space] + H+ [cytosol]
   Genes: WP_004212877.1 and WP_018251219.1 Closed in the default model.

103. Cadmium (Cd+2) transport via diffusion (extracellular to periplasm)
   Cadmium [extracellular space] => Cadmium [periplasm]
   Genes: WP_056432149.1

104. Cadmium (+2) transport in via permease (no H+)
   Cadmium [periplasm] => Cadmium [cytosol]

105. Cadmium (Cd+2) transport out via proton antiport (periplasm)
   Cadmium [cytosol] + H+ [periplasm] => Cadmium [periplasm] + H+ [cytosol]
   Genes: WP_056430810.1 or WP_056435010.1

106. Cadminum transport out via antiport
   Cadmium [cytosol] + H+ [extracellular space] + Potassium [extracellular space] => Cadmium [extracellular space] + H+ [cytosol] + Potassium [cytosol]
   Genes: WP_007406859.1 Closed in the default model.

107. Cadmium  Cd2  transport out via proton antiport  cytosolexternal
   Cadmium [cytosol] + H+ [periplasm] => Cadmium [extracellular space] + H+ [cytosol]
   Genes: WP_004212877.1 and WP_018251219.1 Closed in the default model.

108. Cobalt transport out via proton antiporter (periplasm)
   Cobalt [cytosol] + H+ [periplasm] + Potassium [periplasm] => Cobalt [periplasm] + H+ [cytosol] + Potassium [cytosol]
   Genes: WP_018251253.1 or WP_056436810.1 or (WP_056433055.1 and WP_056436807.1 and WP_056439228.1)

109. Cobalt (Co+2) transport via diffusion (extracellular to periplasm)
   Cobalt [extracellular space] <=> Cobalt [periplasm]

110. Cobalt transport in via permease (no H+)
   Cobalt [periplasm] => Cobalt [cytosol]
   Genes: WP_082454702.1

111. Cobalt (Co+2) transport out via proton antiport (periplasm)
   Cobalt [cytosol] + H+ [periplasm] => Cobalt [periplasm] + H+ [cytosol]
   Genes: WP_056430810.1 or WP_056435010.1

112. Cobalt (Co+2) transport via diffusion (extracellular to cytoplasm)
   Cobalt [cytosol] <=> Cobalt [extracellular space]
   Genes: WP_054147535.1 or WP_055970814.1

113. Cobalt transport via ABC system
   ATP [cytosol] + Cobalt [extracellular space] + H_2O [cytosol] => ADP [cytosol] + Cobalt [cytosol] + H+ [cytosol] + Phosphate [cytosol]
   Genes: WP_056430913.1

114. Copper  Cu2  transport out via proton antiport  periplasm
   Copper [cytosol] + H+ [periplasm] + Potassium [periplasm] => Copper [periplasm] + H+ [cytosol] + Potassium [cytosol]
   Genes: WP_018251253.1

115. Copper transport via ABC system (periplasm), EC 3.6.3.4
   ATP [cytosol] + Copper [periplasm] + H_2O [cytosol] => ADP [cytosol] + Copper [cytosol] + H+ [cytosol] + Phosphate [cytosol]
   Genes: WP_026151875.1 or WP_056430913.1

116. Copper export via ATPase, EC 3.6.3.4
   ATP [cytosol] + Copper [cytosol] + H_2O [cytosol] => ADP [cytosol] + Copper [extracellular space] + H+ [cytosol] + Phosphate [cytosol]
   Genes: WP_017980789.1 or WP_026151875.1

117. Cupper transport via ton system  extracellular
   Copper [extracellular space] + H+ [periplasm] => Copper [periplasm] + H+ [cytosol]
   Genes: WP_056438561.1 and WP_056438563.1 and WP_056439294.1

118. Copper (Cu+2) transport via diffusion (extracellular to periplasm)
   Copper [extracellular space] <=> Copper [periplasm]

119. Copper transport in via permease (no H+)
   Copper [periplasm] => Copper [cytosol]

120. H+/K+ gastric/non-gastric P-ATPase and ABC ATPase (periplasm), EC 3.6.3.10, 3.6.3.12
   ATP [cytosol] + H_2O [cytosol] + Potassium [periplasm] => ADP [cytosol] + H+ [periplasm] + Potassium [cytosol] + Phosphate [cytosol]
   Genes: WP_056439132.1 and WP_056439135.1

121. Potassium ABC transporter (periplasm), EC 3.6.3.10, 3.6.3.12
   ATP [cytosol] + H_2O [cytosol] + Potassium [periplasm] => ADP [cytosol] + H+ [cytosol] + Potassium [cytosol] + Phosphate [cytosol]
   Genes: WP_056439138.1 or (WP_056439129.1 and WP_056439132.1) or (WP_056439129.1 and WP_056439132.1 and WP_056439135.1)

122. Nickel transport out via antiport (periplasm)
   H+ [periplasm] + Potassium [periplasm] + Nickel [cytosol] => H+ [cytosol] + Potassium [cytosol] + Nickel [periplasm]
   Genes: WP_018251253.1 or WP_056436810.1 or (WP_056433055.1 and WP_056436807.1 and WP_056439228.1)

123. Nickel transport via diffusion (extracellular to periplasm)
   Nickel [extracellular space] <=> Nickel [periplasm]
   Genes: WP_056432149.1

124. Nickel (+2) transport in via permease (no H+)
   Nickel [periplasm] => Nickel [cytosol]
   Genes: WP_056433408.1

125. Nickle (Ni+2) transport out via proton antiport (periplasm)
   H+ [periplasm] + Nickel [cytosol] => H+ [cytosol] + Nickel [periplasm]
   Genes: WP_056430810.1 or WP_056435010.1

126. Nickel transport in/out via permease(noH+)
   Nickel [cytosol] <=> Nickel [extracellular space]
   Genes: WP_056432313.1

127. Zinc transport out via antiport (periplasm)
   H+ [periplasm] + Potassium [periplasm] + Zinc [cytosol] => H+ [cytosol] + Potassium [cytosol] + Zinc [periplasm]
   Genes: WP_018251253.1 or WP_056436810.1 or (WP_056433055.1 and WP_056436807.1 and WP_056439228.1)

128. Zinc  Zn2  transport out via proton antiport  periplasmexternal
   H+ [periplasm] + Zinc [periplasm] => H+ [cytosol] + Zinc [extracellular space]
   Genes: (WP_004212877.1 and WP_018251219.1) or (WP_004212877.1 and WP_007406848.1 and WP_018251219.1)

129. Zinc transport via ABC system, EC 3.6.3.5
   ATP [cytosol] + H_2O [cytosol] + Zinc [extracellular space] => ADP [cytosol] + H+ [cytosol] + Phosphate [cytosol] + Zinc [cytosol]
   Genes: WP_056434837.1

130. Zinc (Zn+2) ABC transporter, efflux (periplasm), EC 3.6.3.5
   ATP [cytosol] + H_2O [cytosol] + Zinc [cytosol] => ADP [cytosol] + H+ [cytosol] + Phosphate [cytosol] + Zinc [periplasm]
   Genes: WP_018251226.1

131. Zinc (Zn+2) transport via ABC system (periplasm), EC 3.6.3.5
   ATP [cytosol] + H_2O [cytosol] + Zinc [periplasm] => ADP [cytosol] + H+ [cytosol] + Phosphate [cytosol] + Zinc [cytosol]
   Genes: WP_056430913.1 or WP_056431612.1

132. Zinc (Zn+2) transport out via proton antiport (periplasm)
   H+ [periplasm] + Zinc [cytosol] => H+ [cytosol] + Zinc [periplasm]
   Genes: WP_056430810.1 or WP_056435010.1

133. Zinc (Zn+2) transport via diffusion (extracellular to periplasm)
   Zinc [extracellular space] <=> Zinc [periplasm]
   Genes: WP_056432149.1

134. Zinc transport out via antiport
   H+ [extracellular space] + Potassium [extracellular space] + Zinc [cytosol] => H+ [cytosol] + Potassium [cytosol] + Zinc [extracellular space]
   Genes: WP_007406859.1

135. Zinc  Zn2  transport out via proton antiport  cytosolexternal
   H+ [periplasm] + Zinc [cytosol] => H+ [cytosol] + Zinc [extracellular space]
   Genes: (WP_004212877.1 and WP_018251219.1) or (WP_004212877.1 and WP_007406848.1 and WP_018251219.1)

136. Cation Diffusion Facilitator (Cdf) Tcdb:2.A.4.2.3
   Zinc [cytosol] => Zinc [extracellular space]
   Genes: WP_055970814.1

137. Potassium transport in via proton symport (periplasm)
   H+ [periplasm] + Potassium [periplasm] => H+ [cytosol] + Potassium [cytosol]

138. Potassium transport via diffusion (extracellular to periplasm)
   Potassium [extracellular space] <=> Potassium [periplasm]

139. Ferric-dicitrate transport via ton system (extracellular)
   Fe(III)dicitrate [extracellular space] + H+ [periplasm] => Fe(III)dicitrate [periplasm] + H+ [cytosol]
   Genes: (WP_056438561.1 and WP_056438563.1) or (WP_042486322.1 and WP_056433467.1 and WP_056438563.1) or (WP_056433539.1 and WP_056438561.1 and WP_056438563.1 and WP_056439294.1) or (WP_056438505.1 and WP_056438561.1 and WP_056438563.1 and WP_056439294.1)

140. Iron transport from ferric dicitrate via ABC system  periplasm
   ATP [cytosol] + Fe(III)dicitrate [periplasm] + H_2O [cytosol] => ADP [cytosol] + Fe(III)dicitrate [cytosol] + H+ [cytosol] + Phosphate [cytosol]

141. Ferrypioverdine  Pputida specific  Ton dependent transport
   Ferrypyoverdine P putida KT2440 specific [extracellular space] + H+ [periplasm] => Ferrypyoverdine P putida KT2440 specific [periplasm] + H+ [cytosol]
   Genes: (WP_056438561.1 and WP_056438563.1 and WP_056439294.1) or (WP_056434729.1 and WP_056438561.1 and WP_056438563.1 and WP_056439294.1) or (WP_056438561.1 and WP_056438563.1 and WP_056439294.1 and WP_082442213.1)

142. Ferric iron uptake, plasma membrane
   Iron (III) [extracellular space] <=> Iron (III) [cytosol]
   Genes: WP_018251218.1

143. Iron (III) transport via diffusion (extracellular to periplasm)
   Iron (III) [extracellular space] <=> Iron (III) [periplasm]
   Genes: WP_056432149.1

144. Iron (III) transport via ABC system (GTP) (periplasm)
   Iron (III) [periplasm] + GTP [cytosol] + H_2O [cytosol] => Iron (III) [cytosol] + GDP [cytosol] + H+ [cytosol] + Phosphate [cytosol]
   Genes: WP_056437271.1

145. Enterochelin transport (secretion)
   Enterochelin [cytosol] + H+ [periplasm] => Enterochelin [periplasm] + H+ [cytosol]
   Genes: WP_056432894.1

146. Enterochelin transport (secretion periplasm)
   Enterochelin [periplasm] + H+ [periplasm] => Enterochelin [extracellular space] + H+ [cytosol]
   Genes: WP_056439685.1

147. D-fructose transport via PEP:Pyr PTS
   D-Fructose [extracellular space] + Phosphoenolpyruvate [cytosol] => D-Fructose 1-phosphate [cytosol] + Pyruvate [cytosol]
   Genes: WP_042482384.1 or WP_056438851.1 or (WP_056431868.1 and WP_056434862.1) or (WP_056431868.1 and WP_056434862.1 and WP_056438851.1)

148. Fructose transport via PEP:Pyr PTS (f6p generating)
   D-Fructose [extracellular space] + Phosphoenolpyruvate [cytosol] => D-Fructose 6-phosphate [cytosol] + Pyruvate [cytosol]
   Genes: WP_042482384.1

149. D-fructose transport via diffusion (extracellular to periplasm)
   D-Fructose [extracellular space] <=> D-Fructose [periplasm]
   Genes: WP_236697142.1

150. Fructose transport via PEP:Pyr PTS (f6p generating) (periplasm)
   D-Fructose [periplasm] + Phosphoenolpyruvate [cytosol] => D-Fructose 6-phosphate [cytosol] + Pyruvate [cytosol]
   Genes: WP_056434862.1 or (WP_056431868.1 and WP_056434862.1)

151. D-fructose transport via PEP:Pyr PTS (periplasm)
   D-Fructose [periplasm] + Phosphoenolpyruvate [cytosol] => D-Fructose 1-phosphate [cytosol] + Pyruvate [cytosol]
   Genes: WP_056434862.1 or WP_056438184.1 or (WP_056431868.1 and WP_056434862.1)

152. D-fructose transport in via proton symport (periplasm)
   D-Fructose [periplasm] + H+ [periplasm] => D-Fructose [cytosol] + H+ [cytosol]
   Genes: WP_056432371.1

153. L-Fucose transport (transport mechanism unknown - evidence from biolog data)
   L-Fucose [extracellular space] <=> L-Fucose [cytosol]

154. L-fucose transport via diffusion (extracellular to periplasm)
   L-Fucose [extracellular space] <=> L-Fucose [periplasm]

155. L-fucose transport via proton symport (periplasm)
   L-Fucose [periplasm] + H+ [periplasm] => L-Fucose [cytosol] + H+ [cytosol]
   Genes: WP_236696905.1

156. Fumarate transport via proton symport (2 H)
   Fumarate [extracellular space] + 2 H+ [extracellular space] => Fumarate [cytosol] + 2 H+ [cytosol]
   Genes: WP_056434979.1

157. Fumarate reversible transport via symport
   Fumarate [extracellular space] + H+ [extracellular space] => Fumarate [cytosol] + H+ [cytosol]
   Genes: WP_056432429.1

158. D-galactonate transport via diffusion (extracellular to periplasm)
   D-Galactonate [extracellular space] <=> D-Galactonate [periplasm]

159. D-galactonate transport via proton symport (periplasm)
   D-Galactonate [periplasm] + H+ [periplasm] => D-Galactonate [cytosol] + H+ [cytosol]
   Genes: WP_056432669.1

160. D-galacturonate transport via diffusion (extracellular to periplasm)
   D-Galacturonate [extracellular space] <=> D-Galacturonate [periplasm]
   Genes: WP_056432149.1

161. D-galacturonate transport via proton symport, reversible (periplasm)
   D-Galacturonate [periplasm] + H+ [periplasm] => D-Galacturonate [cytosol] + H+ [cytosol]
   Genes: WP_056431326.1 or WP_056433011.1 or WP_156361058.1

162. Galactose transport via PTS
   D-Galactose [extracellular space] + Phosphoenolpyruvate [cytosol] => D-Galactose 6-phosphate [cytosol] + Pyruvate [cytosol]
   Genes: WP_055976731.1

163. D galactose transport in via proton symport
   D-Galactose [extracellular space] + H+ [extracellular space] => D-Galactose [cytosol] + H+ [cytosol]
   Genes: WP_056431830.1

164. GALt2_3
   Beta D-Galactose [extracellular space] + H+ [extracellular space] => Beta D-Galactose [cytosol] + H+ [cytosol]
   Genes: WP_055978287.1

165. D-glucosamine transport via PEP:Pyr PTS
   D-Glucosamine [extracellular space] + Phosphoenolpyruvate [cytosol] => D-Glucosamine 6-phosphate [cytosol] + Pyruvate [cytosol]
   Genes: WP_056431868.1 and WP_056434862.1

166. D-glucuronat transport via diffusion (extracellular to periplasm)
   D-Glucuronate [extracellular space] <=> D-Glucuronate [periplasm]
   Genes: WP_056432149.1

167. D-glucuronate transport via proton symport, reversible (periplasm)
   D-Glucuronate [periplasm] + H+ [periplasm] => D-Glucuronate [cytosol] + H+ [cytosol]
   Genes: WP_056431326.1 or WP_056433011.1 or WP_156361058.1

168. D-glucose transport via PEP:Pyr PTS
   D-Glucose [extracellular space] + Phosphoenolpyruvate [cytosol] => D-Glucose 6-phosphate [cytosol] + Pyruvate [cytosol]
   Genes: WP_056431868.1 and WP_056434862.1

169. D-glucose transport in via proton symport
   D-Glucose [extracellular space] + H+ [extracellular space] => D-Glucose [cytosol] + H+ [cytosol]
   Genes: WP_056431830.1

170. Glucose transport via diffusion (extracellular to periplasm)
   D-Glucose [extracellular space] <=> D-Glucose [periplasm]
   Genes: WP_236697142.1

171. Glucose dehydrogenase (ubiquinone-8 as acceptor) (periplasm)
   D-Glucose [periplasm] + H_2O [periplasm] + Ubiquinone-8 [cytosol] => D-Gluconate [periplasm] + H+ [periplasm] + Ubiquinol-8 [cytosol]
   Genes: WP_236696935.1

172. Gluconate 2 dehydrogenase  periplasm
   D-Gluconate [periplasm] + Ubiquinone-8 [cytosol] <=> 2-Dehydro-D-gluconate [periplasm] + Ubiquinol-8 [cytosol]
   Genes: WP_056430044.1

173. 2 ketogluconate transporter
   2-Dehydro-D-gluconate [periplasm] + H+ [periplasm] => 2-Dehydro-D-gluconate [cytosol] + H+ [cytosol]

174. D-gluconate transport via proton symport, reversible (periplasm)
   D-Gluconate [periplasm] + H+ [periplasm] => D-Gluconate [cytosol] + H+ [cytosol]
   Genes: WP_056435078.1

175. D-glucose transport via PEP:Pyr PTS (periplasm)
   D-Glucose [periplasm] + Phosphoenolpyruvate [cytosol] => D-Glucose 6-phosphate [cytosol] + Pyruvate [cytosol]
   Genes: WP_056434862.1 or (WP_056431868.1 and WP_056434862.1)

176. D-glucose transport in via proton symport (periplasm)
   D-Glucose [periplasm] + H+ [periplasm] => D-Glucose [cytosol] + H+ [cytosol]
   Genes: WP_056432371.1

177. Glutarate transport via diffusion  extracellular to periplasm
   Glutarate [extracellular space] <=> Glutarate [periplasm]

178. Glutarate reversible transport via symport  periplasm
   Glutarate [periplasm] + H+ [periplasm] => Glutarate [cytosol] + H+ [cytosol]
   Genes: WP_056434981.1

179. L glutamate transport via proton symport  reversible
   L-Glutamate [extracellular space] + H+ [extracellular space] => L-Glutamate [cytosol] + H+ [cytosol]
   Genes: WP_056432429.1

180. 4-aminobutyrate/glutamate antiport
   4-Aminobutanoate [cytosol] + L-Glutamate [extracellular space] <=> 4-Aminobutanoate [extracellular space] + L-Glutamate [cytosol]

181. 4-aminobutyrate/glutamate antiport (periplasm)
   4-Aminobutanoate [cytosol] + L-Glutamate [periplasm] <=> 4-Aminobutanoate [periplasm] + L-Glutamate [cytosol]

182. GABA transport via ABC system  periplasm
   4-Aminobutanoate [periplasm] + ATP [cytosol] + H_2O [cytosol] => 4-Aminobutanoate [cytosol] + ADP [cytosol] + H+ [cytosol] + Phosphate [cytosol]
   Genes: WP_056430881.1

183. Na+/glutamate symport
   L-Glutamate [extracellular space] + Sodium [extracellular space] => L-Glutamate [cytosol] + Sodium [cytosol]
   Genes: WP_056432429.1 or WP_056437490.1

184. Glycine betaine transport via diffusion (extracellular to periplasm)
   Glycine betaine [extracellular space] <=> Glycine betaine [periplasm]

185. Glycine betaine transport via ABC system (periplasm)
   ATP [cytosol] + Glycine betaine [periplasm] + H_2O [cytosol] => ADP [cytosol] + Glycine betaine [cytosol] + H+ [cytosol] + Phosphate [cytosol]
   Genes: WP_056430893.1

186. Glycine betaine transport via proton antiport (periplasm)
   Glycine betaine [cytosol] + H+ [periplasm] => Glycine betaine [periplasm] + H+ [cytosol]
   Genes: WP_056436819.1

187. Betaine transport  sodium symport
   Glycine betaine [periplasm] + Sodium [periplasm] => Glycine betaine [cytosol] + Sodium [cytosol]
   Genes: WP_056430537.1

188. Glycolate transport via diffusion (extracellular to periplasm)
   Glycolate [extracellular space] <=> Glycolate [periplasm]

189. Glycolate transport via proton symport, reversible (periplasm)
   Glycolate [periplasm] + H+ [periplasm] => Glycolate [cytosol] + H+ [cytosol]
   Genes: WP_056432712.1

190. Glycolate transport via sodium symport (periplasm)
   Glycolate [periplasm] + Sodium [periplasm] => Glycolate [cytosol] + Sodium [cytosol]
   Genes: WP_056434974.1

191. Glycerol transport via diffusion (extracellular to periplasm)
   Glycerol [extracellular space] <=> Glycerol [periplasm]
   Genes: WP_056432149.1 or WP_236697142.1

192. L Glycinylglutamine transport via diffusion  extracellular to periplasm
   L glycinylglutamine [extracellular space] <=> L glycinylglutamine [periplasm]

193. L Glycinylglutamine  Gly Gln  transport via ABC system  periplasm
   ATP [cytosol] + L glycinylglutamine [periplasm] + H_2O [cytosol] => ADP [cytosol] + L glycinylglutamine [cytosol] + H+ [cytosol] + Phosphate [cytosol]
   Genes: (WP_055970888.1 and WP_055971980.1 and WP_055972446.1) or (WP_055970888.1 and WP_055971980.1 and WP_055972446.1 and WP_082454145.1)

194. L Histidinylglycine transport via diffusion  extracellular to periplasm
   L glycinylglutamate [extracellular space] <=> L glycinylglutamate [periplasm]